Drug metabolism - cytochrome P450 in Listeria monocytogenes serotype 4b str. 02-6679
Subsystem of 1196174.3 (emmamglass/PATHGENN), a genome-scale metabolic model of Listeria monocytogenes serotype 4b str. 02-6679. It holds 4 reactions and 3 genes.
The model file names no subsystems; reactions are grouped by the subsystem or pathway that their identifiers have in BiGG, VMH, KEGG or MetaCyc, so a group may be only a fragment of its pathway.
Gene identifiers with a prefix, such as sar:SAR0971, appear to be sequence matches in KEGG and can belong to other species.

1. 4-Glutathionyl Cyclophosphamide Hydrolase (rxn11808_c), EC 2.5.1.18
   Aldophosphamide + GSH <-> 4-Glutathionyl cyclophosphamide + H2O  (cytosol)
   Genes: sar:SAR0971

2. 2-phenyl-1,3-propanediol monocarbamate:NAD+ oxidoreductase (rxn11834_c), EC 1.1.1.1
   2-Phenyl-1,3-propanediol monocarbamate + NAD <-> 3-Carbamoyl-2-phenylpropionaldehyde + NADH + H+  (cytosol)
   Genes: btw:BF38_4662 or reh:H16_B1699

3. 4-hydroxy-5-phenyltetrahydro-1,3-oxazin-2-one:NAD+ oxidoreductase (rxn11838_c), EC 1.1.1.1
   4-Hydroxy-5-phenyltetrahydro-1,3-oxazin-2-one + NAD -> 5-Phenyl-1,3-oxazinane-2,4-dione + NADH + H+  (cytosol)
   Genes: btw:BF38_4662 or reh:H16_B1699

4. alcophosphamide:NAD+ oxidoreductase (rxn11809_c), EC 1.1.1.1
   NADH + H+ + Aldophosphamide <-> Alcophosphamide + NAD  (cytosol)
   Genes: btw:BF38_4662 or reh:H16_B1699